A KEGG organism pathway
Organism: Rhodococcus sp. AH-ZY2 (Prokaryotes > Bacteria > Actinomycetota > Rhodococcus)
Derived from the reference map by orthology, which does not show that the pathway is active here.

[Reaction sequence 1 (genes listed for only part of it)]
Step 1: Pyruvate => (R)-2-Methylmalate. Reaction R07399. No gene is listed for this step.
Step 2: (R)-2-Methylmalate <=> 2-Methylmaleate. (R)-2-Methylmalate <=> 2-Methylmaleate + H2O (R03896, EC 4.2.1.35). Catalysed by 3-isopropylmalate/(R)-2-methylmalate dehydratase large subunit: leuC (QNA09_13935); 3-isopropylmalate/(R)-2-methylmalate dehydratase small subunit: leuD (QNA09_13930).
Step 3: 2-Methylmaleate <=> D-erythro-3-Methylmalate. 2-Methylmaleate + H2O <=> D-erythro-3-Methylmalate (R03898, EC 4.2.1.35). Catalysed by 3-isopropylmalate/(R)-2-methylmalate dehydratase large subunit: leuC; 3-isopropylmalate/(R)-2-methylmalate dehydratase small subunit: leuD.
Step 4: D-erythro-3-Methylmalate <=> 2-Oxobutanoate. 2-Oxobutanoate + CO2 + NADH + H+ <=> D-erythro-3-Methylmalate + NAD+ (R00994, EC 1.1.1.85). Catalysed by 3-isopropylmalate dehydrogenase: QNA09_12325, QNA09_13985.

[Further reactions]
  Pyruvate => (S)-2-Acetolactate. (S)-2-Acetolactate + CO2 <=> 2 Pyruvate (R00226, EC 2.2.1.6). Catalysed by acetolactate synthase I/II/III large subunit: QNA09_14010, QNA09_21380; acetolactate synthase I/III small subunit: ilvN (QNA09_14005).
  Itaconate <=> Itaconyl-CoA. ATP + Itaconate + CoA <=> ADP + Orthophosphate + Itaconyl-CoA (R02404, EC 6.2.1.5). Catalysed by succinyl-CoA synthetase alpha subunit: sucD (QNA09_04485); succinyl-CoA synthetase beta subunit: sucC (QNA09_04480).
  Itaconyl-CoA <=> Itaconate. Succinyl-CoA + Itaconate <=> Succinate + Itaconyl-CoA (R02407, EC 2.8.3.-). Catalysed by itaconate CoA-transferase: QNA09_20125.
  (S)-2-Methylmalate <=> (3S)-Citramalyl-CoA. Succinyl-CoA + (S)-2-Methylmalate <=> Succinate + (3S)-Citramalyl-CoA (R03154, EC 2.8.3.22). Catalysed by itaconate CoA-transferase: QNA09_20125.

Name of this pathway: C5-Branched dibasic acid metabolism - Rhodococcus sp. AH-ZY2
KEGG pathway rhoy00660
Class: Metabolism > Carbohydrate metabolism
